# Base excision repair - Bacillus velezensis CAU B946
KEGG pathway baq03410
Organism: Bacillus velezensis CAU B946 (Prokaryotes > Bacteria > Bacilli > Bacillus)
Derived from the reference map by orthology, which does not show that the pathway is active here.
Class: Genetic Information Processing > Replication and repair

Genes:
  nth (BACAU_2057): endonuclease III [K10773; EC 3.2.2.-, 4.2.99.18]
  ung (BACAU_3545): uracil-DNA glycosylase [K03648; EC 3.2.2.27]
  mutY (BACAU_0847): A/G-specific adenine glycosylase [K03575; EC 3.2.2.31]
  yxlJ (BACAU_3603): DNA-3-methyladenine glycosylase [K03652; EC 3.2.2.21]
  mutM (BACAU_2629): formamidopyrimidine-DNA glycosylase [K10563; EC 3.2.2.23, 4.2.99.18]
  yfjP (BACAU_0794): DNA-3-methyladenine glycosylase II [K01247; EC 3.2.2.21]
  exoA (BACAU_3803): exodeoxyribonuclease III [K01142; EC 3.1.11.2]
  yqfS (BACAU_2355): deoxyribonuclease IV [K01151; EC 3.1.21.2]
  polA (BACAU_2630): DNA polymerase I [K02335; EC 2.7.7.7]
  recJ (BACAU_2488): single-stranded-DNA-specific exonuclease [K07462; EC 3.1.-.-]
  ligA (BACAU_0673): DNA ligase (NAD+) [K01972; EC 6.5.1.2]
